One subsystem of AGORA2 Fusobacterium nucleatum subsp animalis 21 1A, a genome-scale metabolic model of Fusobacterium nucleatum subsp animalis 21 1A, version 2.01: 3 reactions and 1 gene.

1. Arginase, EC 3.5.3.1
   L-arginine + H2O -> Ornithine + Urea  (cytosol)
   Genes: WP_008795268.1

2. L-Glutamate 5-Semialdehyde Dehydratase (Spontaneous)
   L-Glutamate 5-semialdehyde -> 1-Pyrroline-5-carboxylate + H2O + H+  (cytosol)

3. Spermidine Synthase, EC 2.5.1.16
   S-Adenosylmethioninamine + Putrescine -> 5-Methylthioadenosine + H+ + Spermidine  (cytosol)

Subsystem: Urea cycle